One subsystem of AGORA2 Mycobacterium avium subsp paratuberculosis JQ5, a genome-scale metabolic model of Mycobacterium avium subsp paratuberculosis JQ5, version 2.01: 51 reactions and 17 genes.
Reactions are grouped by the subsystem they have in other AGORA2 strains.

1. R07384
   CMP + 2 proton + Plasmenylethanolamine <=> 1-Alkenyl-2-acylglycerol + CDP-ethanolamine(1-)  (cytoplasm)
   Genes: GYW_RS0100715 or WP_003872229.1
   MetaNetX MNXR17268

2. CDP-glycerol polyglycerophosphate glycerophosphotransferase
   N-Acetyl-beta-D-mannosaminyl-1,4-N-acetyl-D- glucosaminyldiphosphoundecaprenol + 45 CDPglycerol <=> 45 CMP + 45 proton + Prenol-45n teichoic acid  (cytoplasm)
   MetaNetX MNXR28650

3. D-alanine-polyphosphoribitol ligase
   45 D-alanine + 45 ATP + Prenol-45n teichoic acid => 45 AMP + 45 Water + 45 Diphosphate + Prenol-45n teichoic acid-alanine substituted  (cytoplasm)
   MetaNetX MNXR28649

4. Teichoic acid D-alanine substituted export
   Peptidoglycan polymer (n-1 subunits) + Prenol-45n teichoic acid-alanine substituted <=> glycerol teichoic acid (n=45), linked, D-ala substituted + Undecaprenyl phosphate  (cytoplasm)
   MetaNetX MNXR28654

5. UDP-N-acetylglucosamine:undecaprenylphosphate N-acetylglucosamine -1-phosphate transferase, EC 2.7.8.33
   UDP-N-acetyl-alpha-D-glucosamine(2-) + Undecaprenyl phosphate => UMP + Undecaprenyl diphospho N-acetyl-glucosamine  (cytoplasm)
   Genes: GYW_RS0105840
   MetaNetX MNXR81467

6. Minor teichoic acid synthesis (n=30)
   Water + 30 UDP-N-acetyl-D-galactosamine(2-) + 30 UDPglucose <=> minor teichoic acid (acetylgalactosamine glucose phosphate, n=30) + 30 UDP + 30 UMP  (cytoplasm)
   MetaNetX MNXR84311

7. phospho-N-acetylmuramoyl-pentapeptide-transferase (gamma-glutamate), EC 2.7.8.13
   UDP-N-acetylmuramoyl-L-alanyl-gamma-D-glutamyl-L-lysyl-D-alanyl-D-alanine + Undecaprenyl phosphate => Undecaprenyl-diphospho-N-acetylmuramoyl-L-alanyl-gamma-D-glutamyl-L-lysyl-D-alanyl-D-alanine + UMP  (cytoplasm)
   Genes: WP_003872229.1 or GYW_RS0100715
   MetaNetX MNXR55822

8. phospho-N-acetylmuramoyl-pentapeptide-transferase (meso-2,6-diaminopimelate), EC 2.7.8.13
   Undecaprenyl phosphate + UDP-N-acetylmuramoyl-L-alanyl-D-glutamyl-meso-2,6-diaminopimeloyl-D-alanyl-D-alanine => Undecaprenyl-diphospho-N-acetylmuramoyl-L-alanyl-D-glutamyl-meso-2,6-diaminopimeloyl-D-alanyl-D-alanine + UMP  (cytoplasm)
   Genes: GYW_RS0100715 or WP_003872229.1
   MetaNetX MNXR4101

9. UDP-N-acetylglucosamine-N-acetylmuramyl-(pentapeptide)pyrophosphoryl-undecaprenol N-acetylglucosamine transferase, EC 2.4.1.227
   UDP-N-acetyl-alpha-D-glucosamine(2-) + Undecaprenyl-diphospho-N-acetylmuramoyl-L-alanyl-D-glutamyl-meso-2,6-diaminopimeloyl-D-alanyl-D-alanine => proton + Undecaprenyl-diphospho-N-acetylmuramoyl-(N-acetylglucosamine)-L-ala-D-glu-meso-2,6-diaminopimeloyl-D-ala-D-ala + UDP  (cytoplasm)
   MetaNetX MNXR55985

10. glutamine synthetase (uaagmda), EC 6.3.1.2
   ATP + Ammonium + Undecaprenyl-diphospho-N-acetylmuramoyl-(N-acetylglucosamine)-L-ala-D-glu-meso-2,6-diaminopimeloyl-D-ala-D-ala => ADP + proton + hydrogenphosphate + Undecaprenyl-diphospho-N-acetylmuramoyl-(N-acetylglucosamine)-L-alanyl-D-glutaminyl-meso-2,6-diaminopimeloyl-D-alanyl-D-alanine  (cytoplasm)
   Genes: GYW_RS0101275 or GYW_RS0101255
   MetaNetX MNXR83021

11. Peptidoglycan subunit synthesis
   Peptidoglycan polymer (n-1 subunits) + proton + Undecaprenyl-diphospho-N-acetylmuramoyl-(N-acetylglucosamine)-L-ala-D-glu-meso-2,6-diaminopimeloyl-D-ala-D-ala => Peptidoglycan polymer (n subunits) + Carbon dioxide + Undecaprenyl diphosphate  (cytoplasm)
   Genes: GYW_RS0106270
   MetaNetX MNXR67415

12. undecaprenyl-diphosphatase, EC 3.6.1.27
   Water + Undecaprenyl diphosphate => proton + hydrogenphosphate + Undecaprenyl phosphate  (cytoplasm)
   Genes: WP_003876541.1 or GYW_RS0122740
   MetaNetX MNXR55989

13. Teichoic acid glucose substituted export
   Peptidoglycan polymer (n-1 subunits) + Prenol-45n teichoic acid-glucose substituted <=> glycerol teichoic acid (n=45), linked, glucose substituted + Undecaprenyl phosphate  (cytoplasm)
   MetaNetX MNXR28653

14. Teichoic acid unsubstituted export
   Peptidoglycan polymer (n-1 subunits) + Prenol-45n teichoic acid <=> glycerol teichoic acid (n=45), linked, unsubstituted + Undecaprenyl phosphate  (cytoplasm)
   MetaNetX MNXR28652

15. Polyglycerol-phosphate alpha-glucosyltransferase
   Prenol-45n teichoic acid + 45 UDPglucose <=> 45 proton + Prenol-45n teichoic acid-glucose substituted + 45 UDP  (cytoplasm)
   MetaNetX MNXR80491

16. glucosamine-1-phosphate N-acetyltransferase, EC 2.3.1.157
   Acetyl-CoA + D-Glucosamine 1-phosphate => N-Acetyl-D-glucosamine 1-phosphate + Coenzyme A + proton  (cytoplasm)
   Genes: GYW_RS0103390 and GYW_RS0103390
   MetaNetX MNXR2417

17. glutamine synthetase (uaaAgld), EC 6.3.1.2
   ATP + Ammonium + Undecaprenyl-diphospho-N-acetylmuramoyl-(N-acetylglucosamine)-L-alanyl-D-glutamyl-L-lysyl-D-alanyl-D-alanine => ADP + proton + hydrogenphosphate + Undecaprenyl-diphospho-N-acetylmuramoyl-(N-acetylglucosamine)-L-alanyl-D-glutaminyl-L-lysyl-D-alanyl-D-alanine  (cytoplasm)
   Genes: GYW_RS0101255 or GYW_RS0101275
   MetaNetX MNXR83019

18. glutamine synthetase (uaaGgla), EC 6.3.1.2
   ATP + Ammonium + Undecaprenyl-diphospho-N-acetylmuramoyl-(N-acetylglucosamine)-L-alanyl-gamma-D-glutamyl-L-lysyl-D-alanyl-D-alanine => ADP + proton + hydrogenphosphate + Undecaprenyl-diphospho-N-acetylmuramoyl-(N-acetylglucosamine)-L-alanyl-D-isoglutaminyl-L-lysyl-D-alanyl-D-alanine  (cytoplasm)
   Genes: GYW_RS0101275 or GYW_RS0101255
   MetaNetX MNXR83020

19. Hexadecanoyl(palmitoyl)-glycerol-3-phosphate O-acyltransferase
   Glycerol 3-phosphate + fa6coa,Iso-C16:0 CoA Isohexadecanoyl-CoA <=> 1-hexadecanoyl-sn-glycerol 3-phosphate + Coenzyme A  (cytoplasm)
   Genes: WP_003876171.1 or GYW_RS0120835
   MetaNetX MNXR80496

20. isoheptadecanoyl-UDP-glucosyltransferase (monoglucosyl)
   1,2-Diisoheptadecanoyl-sn-glycerol + UDPglucose <=> proton + Monoglucosyl-1,2 diisoheptadecanoylglycerol + UDP  (cytoplasm)
   MetaNetX MNXR80528

21. isoheptadecanoyl-UDP-glucosyltransferase (diglucosyl)
   Monoglucosyl-1,2 diisoheptadecanoylglycerol + UDPglucose <=> Diglucosyl-1,2 diisoheptadecanoylglycerol + proton + UDP  (cytoplasm)
   MetaNetX MNXR80519

22. isoheptadecanoyl-lipoteichoic acid synthesis (n=24), linked, unsubstituted, EC 2.7.8.12
   24 CDPglycerol + Diglucosyl-1,2 diisoheptadecanoylglycerol <=> 24 CMP + 24 proton + Isoheptadecanoyllipoteichoic acid (n=24), linked, unsubstituted  (cytoplasm)
   MetaNetX MNXR28749

23. Isoheptadecanoyl-lipoteichoic acid synthesis n=24 linked glucose substituted
   Isoheptadecanoyllipoteichoic acid (n=24), linked, unsubstituted + 24 UDPglucose <=> 24 proton + Isoheptadecanoyllipoteichoic acid (n=24), linked, glucose substituted + 24 UDP  (cytoplasm)
   MetaNetX MNXR80537

24. Isoheptadecanoyl-lipoteichoic acid synthesis n=24 unlinked D-alanine substituted
   24 D-alanine + 24 ATP + Isoheptadecanoyllipoteichoic acid (n=24), linked, unsubstituted => 24 AMP + 24 Water + Isoheptadecanoyllipoteichoic acid (n=24), linked, D-alanine substituted + 24 Diphosphate  (cytoplasm)
   MetaNetX MNXR28776

25. isoheptadecanoyl-lipoteichoic acid synthesis (n=24), linked, N-acetylglucosamine substituted, EC 2.7.8.-
   Isoheptadecanoyllipoteichoic acid (n=24), linked, unsubstituted + 24 UDP-N-acetyl-alpha-D-glucosamine(2-) <=> 24 proton + Isoheptadecanoyllipoteichoic acid (n=24), linked, N-acetyl-D-glucosamine + 24 UDP  (cytoplasm)
   Genes: GYW_RS0105840
   MetaNetX MNXR67457

26. phosphoglucosamine mutase, EC 5.4.2.10
   D-Glucosamine 1-phosphate <=> D-Glucosamine 6-phosphate  (cytoplasm)
   MetaNetX MNXR4183

27. Stearoyl-glycerol-3-phosphate O-acyltransferase
   Glycerol 3-phosphate + Stearoyl-CoA (n-C18:0CoA) => 1-octadecanoyl-sn-glycerol 3-phosphate + Coenzyme A  (cytoplasm)
   Genes: WP_003876171.1 or GYW_RS0120835
   MetaNetX MNXR92341

28. Stearoyl-UDP-glucosyltransferase monoglucosyl
   1,2-Diacyl-sn-glycerol (dioctadecanoyl, n-C18:0) + UDPglucose => proton + Monoglucosyl-1,2 distearoylglycerol + UDP  (cytoplasm)
   MetaNetX MNXR94335

29. Stearoyl-UDP-glucosyltransferase diglucosyl
   Monoglucosyl-1,2 distearoylglycerol + UDPglucose => Diglucosyl-1,2 distearoylglycerol + proton + UDP  (cytoplasm)
   MetaNetX MNXR80518

30. stearoyl-lipoteichoic acid synthesis (n=24), linked, unsubstituted, EC 2.7.8.12
   24 CDPglycerol + Diglucosyl-1,2 distearoylglycerol <=> 24 CMP + 24 proton + Stearoyllipoteichoic acid (n=24), linked, unsubstituted  (cytoplasm)
   MetaNetX MNXR28748

31. Stearoyl-lipoteichoic acsd synthesis n=24 linked glucose substituted
   Stearoyllipoteichoic acid (n=24), linked, unsubstituted + 24 UDPglucose <=> 24 proton + Stearoyllipoteichoic acid (n=24), linked, glucose substituted + 24 UDP  (cytoplasm)
   MetaNetX MNXR80536

32. Stearoyl-lipoteichoic acid synthesis n=24 unlinked D-alanine substituted
   24 D-alanine + 24 ATP + Stearoyllipoteichoic acid (n=24), linked, unsubstituted => 24 AMP + 24 Water + 24 Diphosphate + Stearoyllipoteichoic acid (n=24), linked, D-alanine substituted  (cytoplasm)
   MetaNetX MNXR28775

33. stearoyl-lipoteichoic acid synthesis (n=24), linked, N-acetylglucosamine substituted, EC 2.7.8.-
   Stearoyllipoteichoic acid (n=24), linked, unsubstituted + 24 UDP-N-acetyl-alpha-D-glucosamine(2-) <=> 24 proton + Stearoyllipoteichoic acid (n=24), linked, N-acetyl-D-glucosamine + 24 UDP  (cytoplasm)
   Genes: GYW_RS0105840
   MetaNetX MNXR67456

34. Tetradecanoyl-CoA(myristoyl)-glycerol-3-phosphate O-acyltransferase
   Glycerol 3-phosphate + Tetradecanoyl-CoA (n-C14:0CoA) <=> 1-tetradecanoyl-sn-glycerol 3-phosphate + Coenzyme A  (cytoplasm)
   Genes: WP_003876171.1 or GYW_RS0120835
   MetaNetX MNXR28660

35. DTDP-4-Dehydrorhamnose 3, 5-Epimerase, EC 5.1.3.13
   dTDP-4-dehydro-6-deoxy-alpha-D-glucose(2-) => dTDP-4-dehydro-6-deoxy-L-mannose(2-)  (cytoplasm)
   Genes: GYW_RS0107025 or WP_003873451.1 or GYW_RS0103485 or WP_003872759.1
   MetaNetX MNXR74752

36. anteisoheptadecanoyl-lipoteichoic acid synthesis (n=24), linked, unsubstituted, EC 2.7.8.12
   24 CDPglycerol + Diglucosyl-1,2 dianteisoheptadecanoylglycerol <=> Anteisoheptadecanoyllipoteichoic acid (n=24), linked, unsubstituted + 24 CMP + 24 proton  (cytoplasm)
   MetaNetX MNXR28750

37. Anteisoheptadecanoyl-lipoteichoic acid synthesis n=24 linked glucose substituted
   Anteisoheptadecanoyllipoteichoic acid (n=24), linked, unsubstituted + 24 UDPglucose <=> Anteisoheptadecanoyllipoteichoic acid (n=24), linked, glucose substituted + 24 proton + 24 UDP  (cytoplasm)
   MetaNetX MNXR80538

38. Anteisoheptadecanoyl-lipoteichoic acid synthesis n=24 unlinked D-alanine substituted
   Anteisoheptadecanoyllipoteichoic acid (n=24), linked, unsubstituted + 24 D-alanine + 24 ATP => Anteisoheptadecanoyllipoteichoic acid (n=24), linked, D-alanine substituted + 24 AMP + 24 Water + 24 Diphosphate  (cytoplasm)
   MetaNetX MNXR28777

39. anteisoheptadecanoyl-lipoteichoic acid synthesis (n=24), linked, N-acetylglucosamine substituted, EC 2.7.8.-
   Anteisoheptadecanoyllipoteichoic acid (n=24), linked, unsubstituted + 24 UDP-N-acetyl-alpha-D-glucosamine(2-) <=> Anteisoheptadecanoyllipoteichoic acid (n=24), linked, N-acetyl-D-glucosamine + 24 proton + 24 UDP  (cytoplasm)
   Genes: GYW_RS0105840
   MetaNetX MNXR67458

40. myristoyl-lipoteichoic acid synthesis (n=24), linked, N-acetylglucosamine substituted, EC 2.7.8.-
   Myristoyllipoteichoic acid (n=24), linked, unsubstituted + 24 UDP-N-acetyl-alpha-D-glucosamine(2-) <=> 24 proton + Myristoyllipoteichoic acid (n=24), linked, N-acetyl-D-glucosamine + 24 UDP  (cytoplasm)
   Genes: GYW_RS0105840
   MetaNetX MNXR67455

41. palmitoyl-lipoteichoic acid synthesis (n=24), linked, N-acetylglucosamine substituted, EC 2.7.8.-
   Palmitoyllipoteichoic acid (n=24), linked, unsubstituted + 24 UDP-N-acetyl-alpha-D-glucosamine(2-) <=> 24 proton + Palmitoyllipoteichoic acid (n=24), linked, N-acetyl-D-glucosamine + 24 UDP  (cytoplasm)
   Genes: GYW_RS0105840
   MetaNetX MNXR67454

42. anteisopentadecanoyl-lipoteichoic acid synthesis (n=24), linked, N-acetylglucosamine substituted, EC 2.7.8.-
   Anteisopentadecanoyllipoteichoic acid (n=24), linked, unsubstituted + 24 UDP-N-acetyl-alpha-D-glucosamine(2-) <=> Anteisopentadecanoyllipoteichoic acid (n=24), linked, N-acetyl-D-glucosamine + 24 proton + 24 UDP  (cytoplasm)
   Genes: GYW_RS0105840
   MetaNetX MNXR67461

43. isotetradecanoyl-lipoteichoic acid synthesis (n=24), linked, N-acetylglucosamine substituted, EC 2.7.8.-
   Isotetradecanoyllipoteichoic acid (n=24), linked, unsubstituted + 24 UDP-N-acetyl-alpha-D-glucosamine(2-) <=> 24 proton + Isotetradecanoyllipoteichoic acid (n=24), linked, N-acetyl-D-glucosamine + 24 UDP  (cytoplasm)
   Genes: GYW_RS0105840
   MetaNetX MNXR67459

44. isopentadecanoyl-lipoteichoic acid synthesis (n=24), linked, N-acetylglucosamine substituted, EC 2.7.8.-
   Isopentadecanoyllipoteichoic acid (n=24), linked, unsubstituted + 24 UDP-N-acetyl-alpha-D-glucosamine(2-) <=> 24 proton + Isopentadecanoyllipoteichoic acid (n=24), linked, N-acetyl-D-glucosamine + 24 UDP  (cytoplasm)
   Genes: GYW_RS0105840
   MetaNetX MNXR67460

45. isohexadecanoyl-lipoteichoic acid synthesis (n=24), linked, N-acetylglucosamine substituted, EC 2.7.8.-
   Isohexadecanoyllipoteichoic acid (n=24), linked, unsubstituted + 24 UDP-N-acetyl-alpha-D-glucosamine(2-) <=> 24 proton + Isohexadecanoyllipoteichoic acid (n=24), linked, N-acetyl-D-glucosamine + 24 UDP  (cytoplasm)
   Genes: GYW_RS0105840
   MetaNetX MNXR67462

46. UDP-N-acetylenolpyruvoylglucosamine reductase, EC 1.1.1.158
   proton + Nicotinamide adenine dinucleotide phosphate - reduced + UDP-N-acetyl-3-O-(1-carboxyvinyl)-D-glucosamine => Nicotinamide adenine dinucleotide phosphate + UDP-N-acetylmuramate  (cytoplasm)
   Genes: GYW_RS0108415 or WP_003873728.1
   MetaNetX MNXR55988

47. UDP-N-acetylmuramoyl-L-alanine synthetase, EC 6.3.2.8
   L-alanine + ATP + UDP-N-acetylmuramate => ADP + proton + hydrogenphosphate + UDP-N-acetylmuramoyl-L-alanine  (cytoplasm)
   MetaNetX MNXR55986

48. UDP-N-acetylmuramoyl-L-alanyl-D-glutamate synthetase, EC 6.3.2.9
   ATP + D-Glutamate + UDP-N-acetylmuramoyl-L-alanine => ADP + proton + hydrogenphosphate + UDP-N-acetylmuramoyl-L-alanyl-D-glutamate  (cytoplasm)
   MetaNetX MNXR5205

49. UDP-N-acetylmuramoyl-L-alanyl-D-glutamyl-meso-2,6-diaminopimelate synthetase, EC 6.3.2.13
   meso-2,6-Diaminoheptanedioate + ATP + UDP-N-acetylmuramoyl-L-alanyl-D-glutamate => ADP + proton + hydrogenphosphate + UDP-N-acetylmuramoyl-L-alanyl-D-gamma-glutamyl-meso-2,6-diaminopimelate  (cytoplasm)
   MetaNetX MNXR5186

50. UDP-N-acetylmuramoyl-L-alanyl-D-glutamyl-meso-2,6-diaminopimeloyl-D-alanyl-D-alanine synthetase, EC 6.3.2.15
   D-Alanyl-D-alanine + ATP + UDP-N-acetylmuramoyl-L-alanyl-D-gamma-glutamyl-meso-2,6-diaminopimelate => ADP + proton + hydrogenphosphate + UDP-N-acetylmuramoyl-L-alanyl-D-glutamyl-meso-2,6-diaminopimeloyl-D-alanyl-D-alanine  (cytoplasm)
   MetaNetX MNXR5251

51. Undecaprenyl diphosphate synthase, EC 2.5.1.31
   Farnesyl diphosphate + 8 Isopentenyl diphosphate => 8 Diphosphate + Undecaprenyl diphosphate  (cytoplasm)
   MetaNetX MNXR55990

Subsystem: Cell wall biosynthesis